One subsystem of Path2Models BMID000000142437, a genome-scale metabolic model of Chlamydia trachomatis serovar G (strain G/11222): 27 reactions and 32 genes.
The model assigns no subsystems; reactions are grouped by the KEGG pathway of their KEGG reaction, so a group may be only a fragment of its pathway. Arrows are two-way because the pipeline did not curate directions.

1. D-fructose-1,6-bisphosphate D-glyceraldehyde-3-phosphate-lyase (glycerone-phosphate-forming), EC 4.1.2.13
   D-fructofuranose 1,6-bisphosphate(4-) ⇌ D-glyceraldehyde 3-phosphate + glycerone phosphate  (intracellular)
   Genes: G11222_01100 or MetaCyc_GJU4_226_MONOMER

2. D-glyceraldehyde-3-phosphate:NAD+ oxidoreductase (phosphorylating), EC 1.2.1.12, 1.2.1.13, 1.2.1.59
   H(+) + NADH(2-) + 3-phosphonato-D-glyceroyl phosphate(4-) ⇌ D-glyceraldehyde 3-phosphate + NAD(+) + phosphate  (intracellular)
   Genes: G11222_02665

3. D-glyceraldehyde-3-phosphate aldose-ketose-isomerase, EC 5.3.1.1
   glycerone phosphate ⇌ D-glyceraldehyde 3-phosphate  (intracellular)
   Genes: G11222_01685 or MetaCyc_GJU4_346_MONOMER

4. D-glyceraldehyde-3-phosphate:NADP+ oxidoreductase (phosphorylating), EC 1.2.1.13, 1.2.1.59
   H(+) + 3-phosphonato-D-glyceroyl phosphate(4-) + NADPH ⇌ NADP(+) + D-glyceraldehyde 3-phosphate + phosphate  (intracellular)
   Genes: G11222_02665 or MetaCyc_GJU4_536_MONOMER

5. D-glyceraldehyde 3-phosphate:NADP+ oxidoreductase, EC 1.2.1.9
   H2O + NADP(+) + D-glyceraldehyde 3-phosphate ⇌ 2 H(+) + 3-phospho-D-glycerate + NADPH  (intracellular)
   Genes: MetaCyc_GJU4_536_MONOMER

6. 2-Phospho-D-glycerate 2,3-phosphomutase, EC 5.4.2.1, 5.4.2.4
   3-phospho-D-glycerate ⇌ 2-phospho-D-glycerate  (intracellular)
   Genes: G11222_03840 or MetaCyc_GJU4_763_MONOMER

7. 2-phospho-D-glycerate hydro-lyase (phosphoenolpyruvate-forming), EC 4.2.1.11
   H2O + phosphoenolpyruvate ⇌ 2-phospho-D-glycerate  (intracellular)
   Genes: G11222_03095 or MetaCyc_GJU4_618_MONOMER

8. ATP:3-phospho-D-glycerate 1-phosphotransferase, EC 2.7.2.3
   3-phosphonato-D-glyceroyl phosphate(4-) + ADP ⇌ 3-phospho-D-glycerate + ATP  (intracellular)
   Genes: G11222_03690 or MetaCyc_GJU4_733_MONOMER

9. enzyme N6-(dihydrolipoyl)lysine:NAD+ oxidoreductase, EC 1.8.1.4
   H(+) + NADH(2-) + Enzyme N6-(lipoyl)lysine ⇌ dihydrolipoylprotein + NAD(+)  (intracellular)
   Genes: G11222_02935 or G11222_00285 or G11222_00290 or G11222_02065 or G11222_01755 or G11222_01255 or G11222_01260 or G11222_01265

10. acetyl-CoA:enzyme N6-(dihydrolipoyl)lysine S-acetyltransferase, EC 2.3.1.12
   dihydrolipoylprotein + acetyl-CoA(4-) ⇌ CoA + [Dihydrolipoyllysine-residue acetyltransferase] S-acetyldihydrolipoyllysine  (intracellular)
   Genes: G11222_01265 or G11222_01255 or G11222_01260 or G11222_02935

11. R03270, EC 1.2.4.1
   H(+) + [Dihydrolipoyllysine-residue acetyltransferase] S-acetyldihydrolipoyllysine + Thiamine diphosphate ⇌ 2-Hydroxyethyl-ThPP + Enzyme N6-(lipoyl)lysine  (intracellular)
   Genes: G11222_01255 or G11222_01260 or G11222_01265 or G11222_02935

12. pyruvate:thiamin diphosphate acetaldehydetransferase (decarboxylating), EC 1.2.4.1, 2.2.1.6, 4.1.1.1
   H(+) + H(+) + pyruvate + Thiamine diphosphate ⇌ CO(2) + 2-Hydroxyethyl-ThPP  (intracellular)
   Genes: G11222_01255 or G11222_01260 or G11222_01265 or G11222_02935 or MetaCyc_GJU4_259_MONOMER or MetaCyc_GJU4_260_MONOMER or MetaCyc_GJU4_261_MONOMER

13. GTP:oxaloacetate carboxy-lyase (adding GTP;phosphoenolpyruvate-forming), EC 4.1.1.32
   H(+) + oxaloacetate + GTP ⇌ CO(2) + GDP(2-) + phosphoenolpyruvate  (intracellular)
   Genes: G11222_03780 or MetaCyc_GJU4_751_MONOMER

14. ITP:oxaloacetate carboxy-lyase (adding ITP; phosphoenolpyruvate-forming), EC 4.1.1.32, 4.1.1.49
   H(+) + CO(2) + phosphoenolpyruvate + IDP ⇌ ITP(3-) + oxaloacetate  (intracellular)
   Genes: G11222_03780

15. ATP:oxaloacetate carboxy-lyase (transphosphorylating;phosphoenolpyruvate-forming), EC 4.1.1.49
   CO(2) + ADP + phosphoenolpyruvate ⇌ ATP + oxaloacetate  (intracellular)
   Genes: G11222_03780 or MetaCyc_GJU4_751_MONOMER

16. pyruvate:ferredoxin 2-oxidoreductase (CoA-acetylating), EC 1.2.7.-, 1.2.7.1
   H(+) + CO(2) + reduced ferredoxin + acetyl-CoA(4-) ⇌ CoA + oxidized ferredoxin + pyruvate  (intracellular)
   Genes: G11222_01255 or G11222_01260 or G11222_01265 or G11222_02935

17. ATP:pyruvate 2-O-phosphotransferase, EC 2.7.1.40
   pyruvate + ATP ⇌ H(+) + ADP + phosphoenolpyruvate  (intracellular)
   Genes: G11222_01710 or G11222_02640 or MetaCyc_GJU4_351_MONOMER

18. (S)-Lactate:NAD+ oxidoreductase, EC 1.1.1.27
   H(+) + NADH(2-) + pyruvate ⇌ (S)-lactate + NAD(+)  (intracellular)

19. ATP:D-fructose-6-phosphate 1-phosphotransferase, EC 2.7.1.11
   H(+) + D-fructofuranose 1,6-bisphosphate(4-) + ADP ⇌ ATP + beta-D-fructofuranose 6-phosphate(2-)  (intracellular)
   Genes: G11222_01050

20. alpha-D-Glucose 6-phosphate ketol-isomerase, EC 5.3.1.9
   beta-D-fructofuranose 6-phosphate(2-) ⇌ alpha-D-glucose 6-phosphate(2-)  (intracellular)
   Genes: G11222_01950 or MetaCyc_GJU4_399_MONOMER

21. alpha-D-Glucose 6-phosphate ketol-isomerase, EC 5.1.3.15, 5.3.1.9
   alpha-D-glucose 6-phosphate(2-) ⇌ beta-D-glucose 6-phosphate(2-)  (intracellular)
   Genes: G11222_01950

22. D-glucose-6-phosphate aldose-ketose-isomerase, EC 5.3.1.9
   beta-D-fructofuranose 6-phosphate(2-) ⇌ beta-D-glucose 6-phosphate(2-)  (intracellular)
   Genes: G11222_01950 or MetaCyc_GJU4_399_MONOMER

23. ATP:beta-D-glucose 6-phosphotransferase, EC 2.7.1.1, 2.7.1.2
   H(+) + beta-D-glucose 6-phosphate(2-) + ADP ⇌ beta-D-glucose + ATP  (intracellular)

24. D-glucose 1-epimerase, EC 5.1.3.3
   beta-D-glucose ⇌ alpha-D-glucose  (intracellular)

25. alpha-D-Glucose 1-phosphate 1,6-phosphomutase, EC 5.4.2.10, 5.4.2.2, 5.4.2.5, 5.4.2.6, 5.4.2.8
   alpha-D-glucose 6-phosphate(2-) ⇌ alpha-D-glucose 1-phosphate(2-)  (intracellular)
   Genes: MetaCyc_GJU4_309_MONOMER

26. D-Fructose-1,6-bisphosphate 1-phosphohydrolase, EC 3.1.3.11
   H2O + D-fructofuranose 1,6-bisphosphate(4-) ⇌ beta-D-fructofuranose 6-phosphate(2-) + phosphate  (intracellular)
   Genes: G11222_01050

27. ADP:D-fructose-6-phosphate 1-phosphotransferase, EC 2.7.1.146
   H(+) + AMP + D-fructofuranose 1,6-bisphosphate(4-) ⇌ ADP + beta-D-fructofuranose 6-phosphate(2-)  (intracellular)
   Genes: G11222_01050

Genes: G11222_01100, MetaCyc_GJU4_226_MONOMER, G11222_01255, G11222_01260, G11222_01265, G11222_02935, MetaCyc_GJU4_259_MONOMER, MetaCyc_GJU4_260_MONOMER, MetaCyc_GJU4_261_MONOMER, G11222_01710, G11222_02640, MetaCyc_GJU4_351_MONOMER, G11222_03095, MetaCyc_GJU4_618_MONOMER, G11222_03840, MetaCyc_GJU4_763_MONOMER, G11222_02665, G11222_01685, MetaCyc_GJU4_346_MONOMER, G11222_01050, G11222_01950, MetaCyc_GJU4_399_MONOMER, G11222_00285, G11222_00290, G11222_02065, G11222_01755, G11222_03690, MetaCyc_GJU4_733_MONOMER, G11222_03780, MetaCyc_GJU4_751_MONOMER, MetaCyc_GJU4_536_MONOMER, MetaCyc_GJU4_309_MONOMER

Subsystem: Glycolysis / Gluconeogenesis